Organism: Saccharomyces cerevisiae
Category: Metabolite Pathway / Metabolic

Summary
The biosynthesis of cardiolipin (CL) begins in the endoplasmic reticulum. Glycerone phosphate interacts with an NADPH resulting in the release of NADP and glycerol 3-phosphate. Glycerol 3-phosphate reacts with glycerol-3-phosphate O-acyltransferase resulting in the release of 1-acyl-sn-glycerol 3-phosphate (lysophosphatidic acid or LysoPA). The resulting compound reacts with an acyl-CoA via lysophosphatidate acyltransferase, resulting in the release of a phosphatidic acid (PA or 1,2-diacyl-sn-glycerol 3-phosphate). Phosphatidic acid is transported to the mitochondrial outer membrane. Once in, it gets transported into the mitochondrial inner membrane. The phosphatidic acid reacts with cytidine triphosphate through a phosphatidate cytidyltransferase resulting in the release of a CDP-diacylglycerol (CDP-DG). The resulting compound reacts with a glycerol 3-phosphate through a CDP-diacylglycerol-glycerol-3-phosphate 3-phosphatidyltransferase resulting in the release of cytidine monophosphate and phosphatidylglycerophosphate (PGP). PGP reacts with phosphatidylglycerophosphatase GEP4 resulting in the release of phosphatidylglycerol (PG). PG reacts with a CDP-DG through a cardiolipin synthase resulting in the release of CL and cytidine monophosphate. Cardiolipin remodelling begins with the removal of an acyl chain to form 1-monolysocardiolipin (1-MLCL) via the lipase Cld1p. This is followed by the enzyme Taz1p transferring an acyl chain from a phospholipid (e.g. phosphatidylcholine) to reform cardiolipin.

Proteins
Glycerol-3-phosphate O-acyltransferase 2 (GPT2, P36148); Glycerol-3-phosphate O-acyltransferase 1 (SCT1, P32784); acyl-CoA:lyso-phospholipid acyltransferase (ALE1, Q08548); Probable 1-acyl-sn-glycerol-3-phosphate acyltransferase (SLC1, P33333); Lipase 4 (TGL4, P36165); Lysophosphatidic acid:oleoyl-CoA acyltransferase 1 (LOA1, Q06508); Lipase 5 (TGL5, Q12043); CDP-diacylglycerol--glycerol-3-phosphate 3-phosphatidyltransferase (PGS1, P25578); Phosphatidate cytidylyltransferase, mitochondrial (TAM41, P53230); Phosphatidylglycerophosphatase GEP4, mitochondrial (GEP4, P38812); Protein UPS1, mitochondrial (UPS1, Q05776); Mitochondrial distribution and morphology protein 34 (MDM34, P53083); Phosphatidate cytidylyltransferase (CDS1, P38221); Mitochondrial distribution and morphology protein 35 (MDM35, O60200); Maintenance of mitochondrial morphology protein 1 (MMM1, P41800); Mitochondrial distribution and morphology protein 10 (MDM10, P18409); Mitochondrial distribution and morphology protein 12 (MDM12, Q92328); Cardiolipin synthase (CMP-forming) (CRD1, Q07560); lipase Cldp1 (CENPK1137D_3078, N1P9W4); transacylase Taz1p (CENPK1137D_1833, N1NWI7)

Metabolites
(2E)-Hexadecenoyl-CoA; 1-MLCL(0:0/12:0/14:0/18:0); 1-palmitoylglycerol 3-phosphate; 2-MLCL(12:0/14:0/18:0/0:0); CDP-DG(12:0/14:0); CDP-DG(18:0/18:1(11Z)); CL(12:0/14:0/18:0/18:1(11Z)); Coenzyme A; Cytidine monophosphate; Cytidine triphosphate; Glycerol 3-phosphate; Glycerone phosphate; Hydrogen Ion; NADP; NADPH; PA(12:0/14:0); PG(16:0/16:0); PGP(16:0/16:0); Palmityl-CoA; Phosphate; Pyrophosphate; Water

Steps
1. Hydrogen Ion + Glycerone phosphate + NADPH => NADP + Glycerol 3-phosphate
2. (2E)-Hexadecenoyl-CoA + Glycerol 3-phosphate => Coenzyme A + 1-palmitoylglycerol 3-phosphate; enzyme: Glycerol-3-phosphate O-acyltransferase (GPT2, SCT1)
3. Palmityl-CoA + 1-palmitoylglycerol 3-phosphate => Coenzyme A + PA(12:0/14:0); enzyme: oleoyl-CoA: lysophosphatidate acyltransferase (LOA1, ALE1, TGL4, SLC1, TGL5)
4. Transport: PA(12:0/14:0) [Mitochondrial Outer Membrane] => PA(12:0/14:0) [Inner Membrane]; transporter: Ups1/Mdm35p heterodimer (UPS1, MDM35)
5. Transport: PA(12:0/14:0) [Endoplasmic Reticulum] => PA(12:0/14:0) [Mitochondrial Outer Membrane]; transporter: ERMES COMPLEX (MMM1, MDM12, MDM10, MDM34)
6. Cytidine triphosphate + Hydrogen Ion + PA(12:0/14:0) => CDP-DG(12:0/14:0) + Pyrophosphate; enzyme: Phosphatidate cytidylyltransferase (CDS1, TAM41); EC 2.7.7.41
7. CDP-DG(12:0/14:0) + Glycerol 3-phosphate => Cytidine monophosphate + PGP(16:0/16:0) + Hydrogen Ion; enzyme: CDP-diacylglycerol--glycerol-3-phosphate 3-phosphatidyltransferase (PGS1); EC 2.7.8.5
8. Water + PGP(16:0/16:0) => PG(16:0/16:0) + Phosphate; enzyme: Phosphatidylglycerophosphatase GEP4, mitochondrial (GEP4); EC 3.1.3.27
9. PG(16:0/16:0) + CDP-DG(18:0/18:1(11Z)) => Cytidine monophosphate + Hydrogen Ion + CL(12:0/14:0/18:0/18:1(11Z)); enzyme: Cardiolipin synthase (CMP-forming) (CRD1); EC 2.7.8.41
10. CL(12:0/14:0/18:0/18:1(11Z)) => CL(12:0/14:0/18:0/18:1(11Z)) (the change is not specified)
11. CL(12:0/14:0/18:0/18:1(11Z)) => 1-MLCL(0:0/12:0/14:0/18:0); enzyme: lipase Cldp1 (CENPK1137D_3078)
12. 1-MLCL(0:0/12:0/14:0/18:0) => 2-MLCL(12:0/14:0/18:0/0:0)
13. 2-MLCL(12:0/14:0/18:0/0:0) => 2-MLCL(12:0/14:0/18:0/0:0) (the change is not specified)
14. 2-MLCL(12:0/14:0/18:0/0:0) => CL(12:0/14:0/18:0/18:1(11Z)); enzyme: transacylase Taz1p (CENPK1137D_1833)

References
PMID 8196651, PMID 7961476, PMID 15210723, PMID 7476212, PMID 8789261, PMID 9169874, PMID 11544256, PMID 8196765, PMID 24374639, PMID 7608137, PMID 1332308, PMID 8972579, PMID 8203164

Pathway: Cardiolipin Biosynthesis CL(12:0/14:0/18:0/18:1(11Z)) (SMP0005455, PW006253)